One subsystem of 727.972 (emmamglass/PATHGENN), a genome-scale metabolic model of Haemophilus influenzae: 4 reactions and 3 genes.
The model file names no subsystems; reactions are grouped by the subsystem or pathway that their identifiers have in BiGG, VMH, KEGG or MetaCyc, so a group may be only a fragment of its pathway.
Identifiers like cmp:Cha6605_2176 are KEGG genes, often of other species, which seem to stand in for this genome's matching genes.

- Aldophosphamide + GSH ⇌ 4-Glutathionyl cyclophosphamide + H2O in the cytosol. 4-Glutathionyl Cyclophosphamide Hydrolase (EC 2.5.1.18), encoded by cmp:Cha6605_2176 or hiq:CGSHiGG_03130.
- 2-Phenyl-1,3-propanediol monocarbamate + NAD ⇌ 3-Carbamoyl-2-phenylpropionaldehyde + NADH + H+ in the cytosol. 2-phenyl-1,3-propanediol monocarbamate:NAD+ oxidoreductase (EC 1.1.1.1), encoded by hiq:CGSHiGG_03525.
- 4-Hydroxy-5-phenyltetrahydro-1,3-oxazin-2-one + NAD → 5-Phenyl-1,3-oxazinane-2,4-dione + NADH + H+ in the cytosol. 4-hydroxy-5-phenyltetrahydro-1,3-oxazin-2-one:NAD+ oxidoreductase (EC 1.1.1.1), encoded by hiq:CGSHiGG_03525.
- NADH + H+ + Aldophosphamide ⇌ Alcophosphamide + NAD in the cytosol. alcophosphamide:NAD+ oxidoreductase (EC 1.1.1.1), encoded by hiq:CGSHiGG_03525.

Genes: cmp:Cha6605_2176, hiq:CGSHiGG_03130, hiq:CGSHiGG_03525

Subsystem: Drug metabolism - cytochrome P450